Amino sugar and nucleotide sugar metabolism in Homo sapiens
Subsystem of blankName (saracardoso/Metabolic_Models), a genome-scale metabolic model of Homo sapiens. It holds 32 reactions and 31 genes.

- 2 chitin-component + H2O -> chitobiose in the extracellular. MAR03986, encoded by CHIT1 or CHIA. PMID 17267599. Closed in the default model.
- chitobiose + H2O -> 2 N-acetylglucosamine in the lysosome. MAR03988 (EC 3.2.1.52), encoded by HEXB or HEXD or HEXA. PMID 10481922, 2423070, 6219664, 758959. Closed in the default model.
- H+ + UDP-glucuronate -> CO2 + UDP-xylose in the endoplasmic reticulum. MAR04124 (EC 4.1.1.35), encoded by UXS1. PMID 11877387.
- ATP + glucosamine -> ADP + glucosamine-6-phosphate + H+ in the cytosol. MAR04494 (EC 2.7.1.1), encoded by GCK or HKDC1 or HK1 or HK2 or HK3. PMID 16906315, 7061426, 7150652, 8717435. Closed in the default model.
- glucosamine-6-phosphate + H2O -> fructose-6-phosphate + H+ + NH3 in the cytosol. MAR04299 (EC 3.5.99.6), encoded by GNPDA1 or GNPDA2. PMID 10481053, 12965206, 14484386, 7577655.
- fructose-6-phosphate + glutamine -> glucosamine-6-phosphate + glutamate in the cytosol. MAR04300 (EC 2.6.1.16), encoded by GFPT2 or GFPT1. PMID 10806197, 1247594. Closed in the default model.
- acetyl-CoA + glucosamine-6-phosphate -> CoA + H+ + N-acetylglucosamine-6-phosphate in the cytosol. MAR04628 (EC 2.3.1.4), encoded by GNPNAT1. PMID 10777580, 13428743, 2390284. Closed in the default model.
- H2O + N-acetylglucosamine-6-phosphate -> acetate + glucosamine-6-phosphate in the cytosol. MAR04629 (EC 3.5.1.25), encoded by AMDHD2 or CEMP1. Closed in the default model.
- N-acetylglucosamine-6-phosphate -> N-acetylglucosamine-1-phosphate in the cytosol. MAR04631 (EC 5.4.2.3), encoded by PGM3. PMID 11004509, 1149741.
- H+ + N-acetylglucosamine-1-phosphate + UTP -> PPi + UDP-N-acetylglucosamine in the cytosol. MAR04158 (EC 2.7.7.23), encoded by UAP1 or UAP1L1. PMID 6303311.
- UDP-N-acetyl-D-galactosamine <-> UDP-N-acetylglucosamine in the cytosol. MAR04159 (EC 5.1.3.7), encoded by GALE. PMID 11841944, 2820646, 656081.
- H2O + UDP-N-acetylglucosamine -> H+ + N-acetyl-D-mannosamine + UDP in the cytosol. MAR04526 (EC 5.1.3.14), encoded by GNE. PMID 10431835, 15748884, 3740419, 4337336, 5063602, 5417402, 9305887, 9305888. Closed in the default model.
- N-acetyl-D-mannosamine <-> N-acetylglucosamine in the cytosol. MAR04527 (EC 5.1.3.8), encoded by RENBP. PMID 10502668, 11098137, 3977862, 3995085, 6303311, 9990133.
- ATP + N-acetylglucosamine -> ADP + H+ + N-acetylglucosamine-6-phosphate in the cytosol. MAR04524 (EC 2.7.1.59), encoded by NAGK. PMID 10824116, 9523722.
- ATP + N-acetyl-D-mannosamine -> ADP + H+ + N-acetylmannosamine-6-phosphate in the cytosol. MAR04528 (EC 2.7.1.60), encoded by GNE. PMID 10431835, 6303311. Closed in the default model.
- H2O + N-acetylmannosamine-6-phosphate + PEP -> N-acetylneuraminate-9-phosphate + Pi in the cytosol. MAR04529 (EC 2.5.1.56, 2.5.1.57), encoded by NANS. PMID 10749855, 11886839, 3977862, 6093772. Closed in the default model.
- H2O + N-acetylneuraminate-9-phosphate -> N-acetylneuraminate + Pi in the cytosol. MAR04530 (EC 3.1.3.29), encoded by NANP. PMID 16237198, 6093772, 6651781. Closed in the default model.
- H+ + N-acetylneuraminate + NADH + O2 -> H2O + NAD+ + neungc in the cytosol. MAR04531 (EC 1.14.18.2), no gene assigned. PMID 11522391, 12192086. Closed in the default model.
- N-acetyl-D-mannosamine + pyruvate <-> N-acetylneuraminate in the cytosol. MAR08373, encoded by NPL.
- CTP + N-acetylneuraminate -> CMP-N-acetylneuraminate + PPi in the cytosol. MAR08377 (EC 2.7.7.43), encoded by CMAS.
- H2O + UDP-N-acetylglucosamine -> H+ + N-acetyl-D-mannosamine + UDP in the endoplasmic reticulum. MAR04525 (EC 5.1.3.14), encoded by GNE. PMID 10431835, 15748884, 3740419, 4337336, 5063602, 5417402, 9305887, 9305888. Closed in the default model.
- CMP-neuNGc + PPi -> CTP + neungc in the cytosol. MAR04532 (EC 2.7.7.43), encoded by CMAS. PMID 1577759, 422125, 4288894, 4803836, 9689047. Closed in the default model.
- CMP-neuNGc + H2O + NAD+ -> CMP-N-acetylneuraminate + H+ + NADH + O2 in the cytosol. MAR04533 (EC 1.14.18.2), no gene assigned. PMID 11211935, 2249689, 8112313. Closed in the default model.
- CMP-neuNGc + H2O + NADP+ -> CMP-N-acetylneuraminate + H+ + NADPH + O2 in the cytosol. MAR04534 (EC 1.14.18.2), no gene assigned. PMID 10052592, 1964451, 2249689. Closed in the default model.
- CMP-N-acetylneuraminate + PPi -> CTP + N-acetylneuraminate in the nucleus. MAR04536 (EC 2.7.7.43), encoded by CMAS. PMID 6084482, 9689047. Closed in the default model.
- ATP + N-acetylgalactosamine -> ADP + H+ + N-acetylgalactosamine-1-phosphate in the cytosol. MAR08366, no gene assigned.
- H+ + N-acetylgalactosamine-1-phosphate + UTP -> PPi + UDP-N-acetyl-D-galactosamine in the cytosol. MAR08368, no gene assigned.
- ITP + N-acetylgalactosamine -> H+ + IDP + N-acetylgalactosamine-1-phosphate in the cytosol. MAR08367, no gene assigned. Closed in the default model.
- H2O + mannose-6-phosphate + PEP -> 3-deoxy-D-glycero-D-galacto-2-nonulosonic acid-9-phosphate + Pi in the cytosol. MAR08371, encoded by NANS. Closed in the default model.
- 3-deoxy-D-glycero-D-galacto-2-nonulosonic acid-9-phosphate + H2O -> 3-deoxy-D-glycero-D-galacto-2-nonulosonic acid + Pi in the cytosol. MAR08372, no gene assigned. Closed in the default model.
- chitin-component + H2O -> N-acetylglucosamine in the cytosol. MAR08375 (EC 3.2.1.14), encoded by MANSC1 or CHI3L1 or CHIT1 or CHIA. Closed in the default model.
- chitin-component + H2O -> N-acetylglucosamine in the extracellular. MAR08376 (EC 3.2.1.14), encoded by CHIA. Closed in the default model.